Chloroalkane and chloroalkene degradation in Leuconostoc mesenteroides subsp. mesenteroides (strain ATCC 8293 / NCDO 523)
Subsystem of Path2Models BMID000000141913, a genome-scale metabolic model of Leuconostoc mesenteroides subsp. mesenteroides (strain ATCC 8293 / NCDO 523). It holds 2 reactions and 2 genes.
The model assigns no subsystems; reactions are grouped by the KEGG pathway of their KEGG reaction, so a group may be only a fragment of its pathway. Arrows are two-way because the pipeline did not curate directions.

1. trans-3-Chloro-2-propene-1-ol:NAD+ oxidoreductase, EC 1.1.1.1
   H(+) + NADH(2-) + trans-3-Chloroallyl aldehyde ⇌ 3-chloroprop-2-en-1-ol + NAD(+)  (intracellular)
   Genes: adhE [LEUM_0146] or adhP [LEUM_1919]
   KEGG R05233

2. cis-3-chloro-2-propene-1-ol:NAD+ oxidoreductase, EC 1.1.1.1
   H(+) + NADH(2-) + cis-3-Chloroallyl aldehyde ⇌ cis-3-chloroprop-2-en-1-ol + NAD(+)  (intracellular)
   Genes: adhE [LEUM_0146] or adhP [LEUM_1919]
   KEGG R05234

Genes: adhE, adhP